One subsystem of GCA_003697165.2 (dienerlab/2026_strain_course), a genome-scale metabolic model of an organism or community that the file does not name: 3 reactions and 3 genes.

- 2-Oxoglutarate + L-Leucine ⇌ L-Glutamate + 4MOP in the cytosol. L-Leucine:2-oxoglutarate aminotransferase (EC 2.6.1.6, 2.6.1.42), encoded by CP033092_2_2931 or CP033092_2_4223 or CP033092_2_4529.
- 2-Oxoglutarate + L-Valine ⇌ L-Glutamate + 3-Methyl-2-oxobutanoate in the cytosol. L-Valine:2-oxoglutarate aminotransferase (EC 2.6.1.6, 2.6.1.42), encoded by CP033092_2_2931 or CP033092_2_4223 or CP033092_2_4529.
- 2-Oxoglutarate + L-Isoleucine ⇌ L-Glutamate + 3MOP in the cytosol. L-Isoleucine:2-oxoglutarate aminotransferase (EC 2.6.1.6, 2.6.1.42), encoded by CP033092_2_2931 or CP033092_2_4223 or CP033092_2_4529.

Genes: CP033092_2_2931, CP033092_2_4223, CP033092_2_4529

Subsystem: L-valine degradation III (oxidative Stickland reaction)